model_modified (SysBioChalmers/EnzymeConstrained_humanModels): Pool reactions
Organism: Homo sapiens
22 reactions and 12 genes.

reaction | equation | compartment | EC | gene rule | PMID
HMR_0010 | 1-acylglycerol-VLDL pool + H2O => fatty acid-LD-TG1 pool + glycerol | cytosol | 3.1.1.23 | MGLL or ABHD12 or ABHD6 | -
HMR_0031 | 0.19 1,2-diacylglycerol-LD-TAG pool + 0.0014 1-acyl-PE pool + 0.0024 1-radyl-2-acyl-sn-glycero-3-phosphocholine + 0.0006 2-lysolecithin pool + 0.005 cholesterol + 0.34 cholesterol-ester pool + 0.005 fatty acid-LD-TG1 pool + 0.0008 O-1-alk-1-enyl-2-acyl-sn-glycero-3-phosphoethanolamine + 0.0092 PC-LD pool + 0.0034 PE-LD pool + 0.0016 PI pool + 0.0002 PS-LD pool + 0.0004 SM pool + 0.44 TAG-LD pool => lipid droplet | cytosol | - | PLIN3 or PLIN2 or BSCL2 or FITM2 | -
HMR_0032 | lipid droplet => 0.19 1,2-diacylglycerol-LD-TAG pool + 0.0014 1-acyl-PE pool + 0.0024 1-radyl-2-acyl-sn-glycero-3-phosphocholine + 0.0006 2-lysolecithin pool + 0.005 cholesterol + 0.34 cholesterol-ester pool + 0.005 fatty acid-LD-TG1 pool + 0.0008 O-1-alk-1-enyl-2-acyl-sn-glycero-3-phosphoethanolamine + 0.0092 PC-LD pool + 0.0034 PE-LD pool + 0.0016 PI pool + 0.0002 PS-LD pool + 0.0004 SM pool + 0.44 TAG-LD pool | cytosol | - | PRKACA or PRKACB or PPP1CA or PPP1CC or PPP1CB | -
HMR_0545 | 0.0001 (10Z)-heptadecenoyl-CoA + 0.0001 (11Z)-docosenoyl-CoA + 0.0001 (11Z)-eicosenoyl-CoA + 0.0001 (11Z,14Z)-eicosadienoyl-CoA + 0.0001 (11Z,14Z,17Z)-eicosatrienoyl-CoA + 0.0001 (13Z)-docosenoyl-CoA + 0.0001 (13Z)-eicosenoyl-CoA + 0.0001 (13Z)-octadecenoyl-CoA + 0.0001 (13Z,16Z)-docosadienoyl-CoA + 0.0001 (15Z)-tetracosenoyl-CoA + 0.0008 (4Z,7Z,10Z,13Z,16Z)-docosapentaenoyl-CoA + 0.0268 (4Z,7Z,10Z,13Z,16Z,19Z)-docosahexaenoyl-CoA + 0.0001 (5Z,8Z,11Z)-eicosatrienoyl-CoA + 0.0068 (5Z,8Z,11Z,14Z,17Z)-eicosapentaenoyl-CoA + 0.0001 (6Z,9Z)-octadecadienoyl-CoA + 0.0024 (6Z,9Z,12Z,15Z)-octadecatetraenoyl-CoA + 0.0001 (6Z,9Z,12Z,15Z,18Z)-tetracosapentaenoyl-CoA + 0.0001 (6Z,9Z,12Z,15Z,18Z,21Z)-tetracosahexaenoyl-CoA + 0.0001 (7Z)-octadecenoyl-CoA + 0.0001 (7Z)-tetradecenoyl-CoA + 0.0008 (7Z,10Z,13Z,16Z)-docosatetraenoyl-CoA + 0.0053 (7Z,10Z,13Z,16Z,19Z)-docosapentaenoyl-CoA + 0.0001 (8Z,11Z)-eicosadienoyl-CoA + 0.0001 (8Z,11Z,14Z,17Z)-eicosatetraenoyl-CoA + 0.0001 (9E)-octadecenoyl-CoA + 0.0001 (9E)-tetradecenoyl-CoA + 0.0001 (9Z,12Z,15Z,18Z)-tetracosatetraenoyl-CoA + 0.0001 (9Z,12Z,15Z,18Z,21Z)-tetracosapentaenoyl-CoA + 0.0001 10,13,16,19-docosatetraenoyl-CoA + 0.0001 10,13,16-docosatrienoyl-CoA + 0.0001 12,15,18,21-tetracosatetraenoyl-CoA + 0.0001 13,16,19-docosatrienoyl-CoA + 0.0001 5-tetradecenoyl-CoA + 0.0288 7-hexadecenoyl-CoA + 0.0001 9-eicosenoyl-CoA + 0.0001 9-heptadecenoyl-CoA + 0.0544 arachidonyl-CoA + 0.0241 cis-vaccenoyl-CoA + 0.0091 dihomo-gamma-linolenoyl-CoA + 0.0001 docosanoyl-CoA + 0.0001 eicosanoyl-CoA + 0.0048 gamma-linolenoyl-CoA + 0.0001 heneicosanoyl-CoA + 0.0001 heptadecanoyl-CoA + 0.0001 hexacosanoyl-CoA + 0.0001 hexacosenoyl-CoA + 0.0001 lauroyl-CoA + 0.0031 linolenoyl-CoA + 0.16 linoleoyl-CoA + 0.0174 myristoyl-CoA + 0.0001 nonadecanoyl-CoA + 0.2632 oleoyl-CoA + 0.0001 palmitoleoyl-CoA + 0.27 palmitoyl-CoA + 0.0001 pentadecanoyl-CoA + 0.118 stearoyl-CoA + 0.0001 tetracosanoyl-CoA + 0.0001 tricosanoyl-CoA + 0.0001 tridecanoyl-CoA => acyl-CoA-CL pool | cytosol | - | - | 1550861
HMR_0546 | 0.0001 (10Z)-heptadecenoyl-CoA + 0.0001 (11Z)-docosenoyl-CoA + 0.0001 (11Z)-eicosenoyl-CoA + 0.0001 (11Z,14Z)-eicosadienoyl-CoA + 0.0001 (11Z,14Z,17Z)-eicosatrienoyl-CoA + 0.0001 (13Z)-docosenoyl-CoA + 0.0001 (13Z)-eicosenoyl-CoA + 0.0001 (13Z)-octadecenoyl-CoA + 0.0001 (13Z,16Z)-docosadienoyl-CoA + 0.0001 (15Z)-tetracosenoyl-CoA + 0.0016 (4Z,7Z,10Z,13Z,16Z)-docosapentaenoyl-CoA + 0.0081 (4Z,7Z,10Z,13Z,16Z,19Z)-docosahexaenoyl-CoA + 0.0001 (5Z,8Z,11Z)-eicosatrienoyl-CoA + 0.0003 (5Z,8Z,11Z,14Z,17Z)-eicosapentaenoyl-CoA + 0.0001 (6Z,9Z)-octadecadienoyl-CoA + 0.0025 (6Z,9Z,12Z,15Z)-octadecatetraenoyl-CoA + 0.0001 (6Z,9Z,12Z,15Z,18Z)-tetracosapentaenoyl-CoA + 0.0001 (6Z,9Z,12Z,15Z,18Z,21Z)-tetracosahexaenoyl-CoA + 0.0001 (7Z)-octadecenoyl-CoA + 0.0001 (7Z)-tetradecenoyl-CoA + 0.0032 (7Z,10Z,13Z,16Z)-docosatetraenoyl-CoA + 0.0018 (7Z,10Z,13Z,16Z,19Z)-docosapentaenoyl-CoA + 0.0001 (8Z,11Z)-eicosadienoyl-CoA + 0.0001 (8Z,11Z,14Z,17Z)-eicosatetraenoyl-CoA + 0.0001 (9E)-octadecenoyl-CoA + 0.0001 (9E)-tetradecenoyl-CoA + 0.0001 (9Z,12Z,15Z,18Z)-tetracosatetraenoyl-CoA + 0.0001 (9Z,12Z,15Z,18Z,21Z)-tetracosapentaenoyl-CoA + 0.0001 10,13,16,19-docosatetraenoyl-CoA + 0.0001 10,13,16-docosatrienoyl-CoA + 0.0001 12,15,18,21-tetracosatetraenoyl-CoA + 0.0001 13,16,19-docosatrienoyl-CoA + 0.0001 5-tetradecenoyl-CoA + 0.0229 7-hexadecenoyl-CoA + 0.0001 9-eicosenoyl-CoA + 0.0001 9-heptadecenoyl-CoA + 0.0521 arachidonyl-CoA + 0.0217 cis-vaccenoyl-CoA + 0.0023 dihomo-gamma-linolenoyl-CoA + 0.0001 docosanoyl-CoA + 0.0001 eicosanoyl-CoA + 0.003 gamma-linolenoyl-CoA + 0.0001 heneicosanoyl-CoA + 0.0001 heptadecanoyl-CoA + 0.0001 hexacosanoyl-CoA + 0.0001 hexacosenoyl-CoA + 0.0001 lauroyl-CoA + 0.0119 linolenoyl-CoA + 0.281 linoleoyl-CoA + 0.0024 myristoyl-CoA + 0.0001 nonadecanoyl-CoA + 0.4226 oleoyl-CoA + 0.0001 palmitoleoyl-CoA + 0.12 palmitoyl-CoA + 0.0001 pentadecanoyl-CoA + 0.0384 stearoyl-CoA + 0.0001 tetracosanoyl-CoA + 0.0001 tricosanoyl-CoA + 0.0001 tridecanoyl-CoA => acyl-CoA-LD-TG2 pool | cytosol | - | - | 16137923
HMR_0547 | 0.0001 (10Z)-heptadecenoyl-CoA + 0.0001 (11Z)-docosenoyl-CoA + 0.0001 (11Z)-eicosenoyl-CoA + 0.0001 (11Z,14Z)-eicosadienoyl-CoA + 0.0001 (11Z,14Z,17Z)-eicosatrienoyl-CoA + 0.0001 (13Z)-docosenoyl-CoA + 0.0001 (13Z)-eicosenoyl-CoA + 0.0001 (13Z)-octadecenoyl-CoA + 0.0001 (13Z,16Z)-docosadienoyl-CoA + 0.0001 (15Z)-tetracosenoyl-CoA + 0.0011 (4Z,7Z,10Z,13Z,16Z)-docosapentaenoyl-CoA + 0.0221 (4Z,7Z,10Z,13Z,16Z,19Z)-docosahexaenoyl-CoA + 0.0001 (5Z,8Z,11Z)-eicosatrienoyl-CoA + 0.0035 (5Z,8Z,11Z,14Z,17Z)-eicosapentaenoyl-CoA + 0.0001 (6Z,9Z)-octadecadienoyl-CoA + 0.0026 (6Z,9Z,12Z,15Z)-octadecatetraenoyl-CoA + 0.0001 (6Z,9Z,12Z,15Z,18Z)-tetracosapentaenoyl-CoA + 0.0001 (6Z,9Z,12Z,15Z,18Z,21Z)-tetracosahexaenoyl-CoA + 0.0001 (7Z)-octadecenoyl-CoA + 0.0001 (7Z)-tetradecenoyl-CoA + 0.0022 (7Z,10Z,13Z,16Z)-docosatetraenoyl-CoA + 0.0038 (7Z,10Z,13Z,16Z,19Z)-docosapentaenoyl-CoA + 0.0001 (8Z,11Z)-eicosadienoyl-CoA + 0.0001 (8Z,11Z,14Z,17Z)-eicosatetraenoyl-CoA + 0.0001 (9E)-octadecenoyl-CoA + 0.0001 (9E)-tetradecenoyl-CoA + 0.0001 (9Z,12Z,15Z,18Z)-tetracosatetraenoyl-CoA + 0.0001 (9Z,12Z,15Z,18Z,21Z)-tetracosapentaenoyl-CoA + 0.0001 10,13,16,19-docosatetraenoyl-CoA + 0.0001 10,13,16-docosatrienoyl-CoA + 0.0001 12,15,18,21-tetracosatetraenoyl-CoA + 0.0001 13,16,19-docosatrienoyl-CoA + 0.0001 5-tetradecenoyl-CoA + 0.014 7-hexadecenoyl-CoA + 0.0001 9-eicosenoyl-CoA + 0.0001 9-heptadecenoyl-CoA + 0.0264 arachidonyl-CoA + 0.0194 cis-vaccenoyl-CoA + 0.0141 dihomo-gamma-linolenoyl-CoA + 0.0001 docosanoyl-CoA + 0.0001 eicosanoyl-CoA + 0.0081 gamma-linolenoyl-CoA + 0.0001 heneicosanoyl-CoA + 0.0001 heptadecanoyl-CoA + 0.0001 hexacosanoyl-CoA + 0.0001 hexacosenoyl-CoA + 0.0001 lauroyl-CoA + 0.0023 linolenoyl-CoA + 0.278 linoleoyl-CoA + 0.003 myristoyl-CoA + 0.0001 nonadecanoyl-CoA + 0.4519 oleoyl-CoA + 0.0001 palmitoleoyl-CoA + 0.0849 palmitoyl-CoA + 0.0001 pentadecanoyl-CoA + 0.0584 stearoyl-CoA + 0.0001 tetracosanoyl-CoA + 0.0001 tricosanoyl-CoA + 0.0001 tridecanoyl-CoA => acyl-CoA-LD-TG3 pool | cytosol | - | - | 16137924
HMR_0548 | 0.0005 (10Z)-heptadecenoyl-CoA + 0.0005 (11Z)-docosenoyl-CoA + 0.0005 (11Z)-eicosenoyl-CoA + 0.0005 (11Z,14Z)-eicosadienoyl-CoA + 0.0005 (11Z,14Z,17Z)-eicosatrienoyl-CoA + 0.0005 (13Z)-docosenoyl-CoA + 0.0005 (13Z)-eicosenoyl-CoA + 0.0005 (13Z)-octadecenoyl-CoA + 0.0005 (13Z,16Z)-docosadienoyl-CoA + 0.0005 (15Z)-tetracosenoyl-CoA + 0.0039 (4Z,7Z,10Z,13Z,16Z)-docosapentaenoyl-CoA + 0.0252 (4Z,7Z,10Z,13Z,16Z,19Z)-docosahexaenoyl-CoA + 0.0005 (5Z,8Z,11Z)-eicosatrienoyl-CoA + 0.0109 (5Z,8Z,11Z,14Z,17Z)-eicosapentaenoyl-CoA + 0.0005 (6Z,9Z)-octadecadienoyl-CoA + 0.0026 (6Z,9Z,12Z,15Z)-octadecatetraenoyl-CoA + 0.0005 (6Z,9Z,12Z,15Z,18Z)-tetracosapentaenoyl-CoA + 0.0005 (6Z,9Z,12Z,15Z,18Z,21Z)-tetracosahexaenoyl-CoA + 0.0005 (7Z)-octadecenoyl-CoA + 0.0005 (7Z)-tetradecenoyl-CoA + 0.0011 (7Z,10Z,13Z,16Z)-docosatetraenoyl-CoA + 0.0056 (7Z,10Z,13Z,16Z,19Z)-docosapentaenoyl-CoA + 0.0005 (8Z,11Z)-eicosadienoyl-CoA + 0.0178 (8Z,11Z,14Z,17Z)-eicosatetraenoyl-CoA + 0.0005 (9E)-octadecenoyl-CoA + 0.0005 (9E)-tetradecenoyl-CoA + 0.0005 (9Z,12Z,15Z,18Z)-tetracosatetraenoyl-CoA + 0.0005 (9Z,12Z,15Z,18Z,21Z)-tetracosapentaenoyl-CoA + 0.0005 10,13,16,19-docosatetraenoyl-CoA + 0.0005 10,13,16-docosatrienoyl-CoA + 0.0005 12,15,18,21-tetracosatetraenoyl-CoA + 0.0005 13,16,19-docosatrienoyl-CoA + 0.0005 5-tetradecenoyl-CoA + 0.0105 7-hexadecenoyl-CoA + 0.0005 9-eicosenoyl-CoA + 0.0005 9-heptadecenoyl-CoA + 0.0709 arachidonyl-CoA + 0.0271 cis-vaccenoyl-CoA + 0.0228 dihomo-gamma-linolenoyl-CoA + 0.0005 docosanoyl-CoA + 0.0005 eicosanoyl-CoA + 0.0036 gamma-linolenoyl-CoA + 0.0005 heneicosanoyl-CoA + 0.0005 heptadecanoyl-CoA + 0.0005 hexacosanoyl-CoA + 0.0005 hexacosenoyl-CoA + 0.0005 lauroyl-CoA + 0.0047 linolenoyl-CoA + 0.2479 linoleoyl-CoA + 0.0054 myristoyl-CoA + 0.0005 nonadecanoyl-CoA + 0.1143 oleoyl-CoA + 0.0005 palmitoleoyl-CoA + 0.2781 palmitoyl-CoA + 0.0005 pentadecanoyl-CoA + 0.1271 stearoyl-CoA + 0.0005 tetracosanoyl-CoA + 0.0005 tricosanoyl-CoA + 0.0005 tridecanoyl-CoA => acyl-CoA-LD-PC pool | cytosol | - | - | 16137925
HMR_0549 | 0.0005 (10Z)-heptadecenoyl-CoA + 0.0005 (11Z)-docosenoyl-CoA + 0.0005 (11Z)-eicosenoyl-CoA + 0.0005 (11Z,14Z)-eicosadienoyl-CoA + 0.0005 (11Z,14Z,17Z)-eicosatrienoyl-CoA + 0.0005 (13Z)-docosenoyl-CoA + 0.0005 (13Z)-eicosenoyl-CoA + 0.0005 (13Z)-octadecenoyl-CoA + 0.0005 (13Z,16Z)-docosadienoyl-CoA + 0.0005 (15Z)-tetracosenoyl-CoA + 0.0052 (4Z,7Z,10Z,13Z,16Z)-docosapentaenoyl-CoA + 0.0459 (4Z,7Z,10Z,13Z,16Z,19Z)-docosahexaenoyl-CoA + 0.0005 (5Z,8Z,11Z)-eicosatrienoyl-CoA + 0.0221 (5Z,8Z,11Z,14Z,17Z)-eicosapentaenoyl-CoA + 0.0005 (6Z,9Z)-octadecadienoyl-CoA + 0.0025 (6Z,9Z,12Z,15Z)-octadecatetraenoyl-CoA + 0.0005 (6Z,9Z,12Z,15Z,18Z)-tetracosapentaenoyl-CoA + 0.0005 (6Z,9Z,12Z,15Z,18Z,21Z)-tetracosahexaenoyl-CoA + 0.0005 (7Z)-octadecenoyl-CoA + 0.0005 (7Z)-tetradecenoyl-CoA + 0.0007 (7Z,10Z,13Z,16Z)-docosatetraenoyl-CoA + 0.0067 (7Z,10Z,13Z,16Z,19Z)-docosapentaenoyl-CoA + 0.0005 (8Z,11Z)-eicosadienoyl-CoA + 0.0163 (8Z,11Z,14Z,17Z)-eicosatetraenoyl-CoA + 0.0005 (9E)-octadecenoyl-CoA + 0.0005 (9E)-tetradecenoyl-CoA + 0.0005 (9Z,12Z,15Z,18Z)-tetracosatetraenoyl-CoA + 0.0005 (9Z,12Z,15Z,18Z,21Z)-tetracosapentaenoyl-CoA + 0.0005 10,13,16,19-docosatetraenoyl-CoA + 0.0005 10,13,16-docosatrienoyl-CoA + 0.0005 12,15,18,21-tetracosatetraenoyl-CoA + 0.0005 13,16,19-docosatrienoyl-CoA + 0.0005 5-tetradecenoyl-CoA + 0.0327 7-hexadecenoyl-CoA + 0.0005 9-eicosenoyl-CoA + 0.0005 9-heptadecenoyl-CoA + 0.2125 arachidonyl-CoA + 0.0285 cis-vaccenoyl-CoA + 0.0411 dihomo-gamma-linolenoyl-CoA + 0.0005 docosanoyl-CoA + 0.0005 eicosanoyl-CoA + 0.0011 gamma-linolenoyl-CoA + 0.0005 heneicosanoyl-CoA + 0.0005 heptadecanoyl-CoA + 0.0005 hexacosanoyl-CoA + 0.0005 hexacosenoyl-CoA + 0.0005 lauroyl-CoA + 0.0166 linolenoyl-CoA + 0.1312 linoleoyl-CoA + 0.0319 myristoyl-CoA + 0.0005 nonadecanoyl-CoA + 0.0619 oleoyl-CoA + 0.0005 palmitoleoyl-CoA + 0.1243 palmitoyl-CoA + 0.0005 pentadecanoyl-CoA + 0.1983 stearoyl-CoA + 0.0005 tetracosanoyl-CoA + 0.0005 tricosanoyl-CoA + 0.0005 tridecanoyl-CoA => acyl-CoA-LD-PE pool | cytosol | - | - | 16137926
HMR_0550 | 0.0005 (10Z)-heptadecenoyl-CoA + 0.0005 (11Z)-docosenoyl-CoA + 0.0005 (11Z)-eicosenoyl-CoA + 0.0005 (11Z,14Z)-eicosadienoyl-CoA + 0.0005 (11Z,14Z,17Z)-eicosatrienoyl-CoA + 0.0005 (13Z)-docosenoyl-CoA + 0.0005 (13Z)-eicosenoyl-CoA + 0.0005 (13Z)-octadecenoyl-CoA + 0.0005 (13Z,16Z)-docosadienoyl-CoA + 0.0005 (15Z)-tetracosenoyl-CoA + 0.0055 (4Z,7Z,10Z,13Z,16Z)-docosapentaenoyl-CoA + 0.0931 (4Z,7Z,10Z,13Z,16Z,19Z)-docosahexaenoyl-CoA + 0.0005 (5Z,8Z,11Z)-eicosatrienoyl-CoA + 0.0286 (5Z,8Z,11Z,14Z,17Z)-eicosapentaenoyl-CoA + 0.0005 (6Z,9Z)-octadecadienoyl-CoA + 0.0025 (6Z,9Z,12Z,15Z)-octadecatetraenoyl-CoA + 0.0005 (6Z,9Z,12Z,15Z,18Z)-tetracosapentaenoyl-CoA + 0.0005 (6Z,9Z,12Z,15Z,18Z,21Z)-tetracosahexaenoyl-CoA + 0.0005 (7Z)-octadecenoyl-CoA + 0.0005 (7Z)-tetradecenoyl-CoA + 0.0043 (7Z,10Z,13Z,16Z)-docosatetraenoyl-CoA + 0.0329 (7Z,10Z,13Z,16Z,19Z)-docosapentaenoyl-CoA + 0.0005 (8Z,11Z)-eicosadienoyl-CoA + 0.0174 (8Z,11Z,14Z,17Z)-eicosatetraenoyl-CoA + 0.0005 (9E)-octadecenoyl-CoA + 0.0005 (9E)-tetradecenoyl-CoA + 0.0005 (9Z,12Z,15Z,18Z)-tetracosatetraenoyl-CoA + 0.0005 (9Z,12Z,15Z,18Z,21Z)-tetracosapentaenoyl-CoA + 0.0005 10,13,16,19-docosatetraenoyl-CoA + 0.0005 10,13,16-docosatrienoyl-CoA + 0.0005 12,15,18,21-tetracosatetraenoyl-CoA + 0.0005 13,16,19-docosatrienoyl-CoA + 0.0005 5-tetradecenoyl-CoA + 0.0058 7-hexadecenoyl-CoA + 0.0005 9-eicosenoyl-CoA + 0.0005 9-heptadecenoyl-CoA + 0.2005 arachidonyl-CoA + 0.0131 cis-vaccenoyl-CoA + 0.0089 dihomo-gamma-linolenoyl-CoA + 0.0005 docosanoyl-CoA + 0.0005 eicosanoyl-CoA + 0.0011 gamma-linolenoyl-CoA + 0.0005 heneicosanoyl-CoA + 0.0005 heptadecanoyl-CoA + 0.0005 hexacosanoyl-CoA + 0.0005 hexacosenoyl-CoA + 0.0005 lauroyl-CoA + 0.0035 linolenoyl-CoA + 0.0177 linoleoyl-CoA + 0.0055 myristoyl-CoA + 0.0005 nonadecanoyl-CoA + 0.0323 oleoyl-CoA + 0.0005 palmitoleoyl-CoA + 0.0337 palmitoyl-CoA + 0.0005 pentadecanoyl-CoA + 0.4731 stearoyl-CoA + 0.0005 tetracosanoyl-CoA + 0.0005 tricosanoyl-CoA + 0.0005 tridecanoyl-CoA => acyl-CoA-LD-PS pool | cytosol | - | - | 16137927
HMR_0551 | 0.0005 (10Z)-heptadecenoyl-CoA + 0.0005 (11Z)-docosenoyl-CoA + 0.0005 (11Z)-eicosenoyl-CoA + 0.0005 (11Z,14Z)-eicosadienoyl-CoA + 0.0005 (11Z,14Z,17Z)-eicosatrienoyl-CoA + 0.0005 (13Z)-docosenoyl-CoA + 0.0005 (13Z)-eicosenoyl-CoA + 0.0005 (13Z)-octadecenoyl-CoA + 0.0005 (13Z,16Z)-docosadienoyl-CoA + 0.0005 (15Z)-tetracosenoyl-CoA + 0.0124 (4Z,7Z,10Z,13Z,16Z)-docosapentaenoyl-CoA + 0.0269 (4Z,7Z,10Z,13Z,16Z,19Z)-docosahexaenoyl-CoA + 0.0005 (5Z,8Z,11Z)-eicosatrienoyl-CoA + 0.0043 (5Z,8Z,11Z,14Z,17Z)-eicosapentaenoyl-CoA + 0.0005 (6Z,9Z)-octadecadienoyl-CoA + 0.0027 (6Z,9Z,12Z,15Z)-octadecatetraenoyl-CoA + 0.0005 (6Z,9Z,12Z,15Z,18Z)-tetracosapentaenoyl-CoA + 0.0005 (6Z,9Z,12Z,15Z,18Z,21Z)-tetracosahexaenoyl-CoA + 0.0005 (7Z)-octadecenoyl-CoA + 0.0005 (7Z)-tetradecenoyl-CoA + 0.0031 (7Z,10Z,13Z,16Z)-docosatetraenoyl-CoA + 0.0101 (7Z,10Z,13Z,16Z,19Z)-docosapentaenoyl-CoA + 0.0005 (8Z,11Z)-eicosadienoyl-CoA + 0.0179 (8Z,11Z,14Z,17Z)-eicosatetraenoyl-CoA + 0.0005 (9E)-octadecenoyl-CoA + 0.0005 (9E)-tetradecenoyl-CoA + 0.0005 (9Z,12Z,15Z,18Z)-tetracosatetraenoyl-CoA + 0.0005 (9Z,12Z,15Z,18Z,21Z)-tetracosapentaenoyl-CoA + 0.0005 10,13,16,19-docosatetraenoyl-CoA + 0.0005 10,13,16-docosatrienoyl-CoA + 0.0005 12,15,18,21-tetracosatetraenoyl-CoA + 0.0005 13,16,19-docosatrienoyl-CoA + 0.0005 5-tetradecenoyl-CoA + 0.0053 7-hexadecenoyl-CoA + 0.0005 9-eicosenoyl-CoA + 0.0005 9-heptadecenoyl-CoA + 0.2118 arachidonyl-CoA + 0.0266 cis-vaccenoyl-CoA + 0.0228 dihomo-gamma-linolenoyl-CoA + 0.0005 docosanoyl-CoA + 0.0005 eicosanoyl-CoA + 0.0012 gamma-linolenoyl-CoA + 0.0005 heneicosanoyl-CoA + 0.0005 heptadecanoyl-CoA + 0.0005 hexacosanoyl-CoA + 0.0005 hexacosenoyl-CoA + 0.0005 lauroyl-CoA + 0.0019 linolenoyl-CoA + 0.0678 linoleoyl-CoA + 0.0056 myristoyl-CoA + 0.0005 nonadecanoyl-CoA + 0.136 oleoyl-CoA + 0.0005 palmitoleoyl-CoA + 0.0678 palmitoyl-CoA + 0.0005 pentadecanoyl-CoA + 0.3553 stearoyl-CoA + 0.0005 tetracosanoyl-CoA + 0.0005 tricosanoyl-CoA + 0.0005 tridecanoyl-CoA => acyl-CoA-LD-PI pool | cytosol | - | - | 16137928
HMR_0553 | 0.0001 (10Z)-heptadecenoyl-CoA + 0.0001 (11Z)-docosenoyl-CoA + 0.0001 (11Z)-eicosenoyl-CoA + 0.0001 (11Z,14Z)-eicosadienoyl-CoA + 0.0001 (11Z,14Z,17Z)-eicosatrienoyl-CoA + 0.0001 (13Z)-docosenoyl-CoA + 0.0001 (13Z)-eicosenoyl-CoA + 0.0001 (13Z)-octadecenoyl-CoA + 0.0001 (13Z,16Z)-docosadienoyl-CoA + 0.0001 (15Z)-tetracosenoyl-CoA + 0.0016 (4Z,7Z,10Z,13Z,16Z)-docosapentaenoyl-CoA + 0.0081 (4Z,7Z,10Z,13Z,16Z,19Z)-docosahexaenoyl-CoA + 0.0001 (5Z,8Z,11Z)-eicosatrienoyl-CoA + 0.0003 (5Z,8Z,11Z,14Z,17Z)-eicosapentaenoyl-CoA + 0.0001 (6Z,9Z)-octadecadienoyl-CoA + 0.0025 (6Z,9Z,12Z,15Z)-octadecatetraenoyl-CoA + 0.0001 (6Z,9Z,12Z,15Z,18Z)-tetracosapentaenoyl-CoA + 0.0001 (6Z,9Z,12Z,15Z,18Z,21Z)-tetracosahexaenoyl-CoA + 0.0001 (7Z)-octadecenoyl-CoA + 0.0001 (7Z)-tetradecenoyl-CoA + 0.0032 (7Z,10Z,13Z,16Z)-docosatetraenoyl-CoA + 0.0018 (7Z,10Z,13Z,16Z,19Z)-docosapentaenoyl-CoA + 0.0001 (8Z,11Z)-eicosadienoyl-CoA + 0.0001 (8Z,11Z,14Z,17Z)-eicosatetraenoyl-CoA + 0.0001 (9E)-octadecenoyl-CoA + 0.0001 (9E)-tetradecenoyl-CoA + 0.0001 (9Z,12Z,15Z,18Z)-tetracosatetraenoyl-CoA + 0.0001 (9Z,12Z,15Z,18Z,21Z)-tetracosapentaenoyl-CoA + 0.0001 10,13,16,19-docosatetraenoyl-CoA + 0.0001 10,13,16-docosatrienoyl-CoA + 0.0001 12,15,18,21-tetracosatetraenoyl-CoA + 0.0001 13,16,19-docosatrienoyl-CoA + 0.0001 5-tetradecenoyl-CoA + 0.0229 7-hexadecenoyl-CoA + 0.0001 9-eicosenoyl-CoA + 0.0001 9-heptadecenoyl-CoA + 0.0521 arachidonyl-CoA + 0.0217 cis-vaccenoyl-CoA + 0.0023 dihomo-gamma-linolenoyl-CoA + 0.0001 docosanoyl-CoA + 0.0001 eicosanoyl-CoA + 0.003 gamma-linolenoyl-CoA + 0.0001 heneicosanoyl-CoA + 0.0001 heptadecanoyl-CoA + 0.0001 hexacosanoyl-CoA + 0.0001 hexacosenoyl-CoA + 0.0001 lauroyl-CoA + 0.0119 linolenoyl-CoA + 0.281 linoleoyl-CoA + 0.0024 myristoyl-CoA + 0.0001 nonadecanoyl-CoA + 0.4226 oleoyl-CoA + 0.0001 palmitoleoyl-CoA + 0.12 palmitoyl-CoA + 0.0001 pentadecanoyl-CoA + 0.0384 stearoyl-CoA + 0.0001 tetracosanoyl-CoA + 0.0001 tricosanoyl-CoA + 0.0001 tridecanoyl-CoA => acyl-CoA-bile-PC pool | cytosol | - | - | 3111757
HMR_0559 | 0.0005 1-acylglycerol-3P-10,13,16,19-doco + 0.0005 1-acylglycerol-3P-10,13,16-docosa + 0.0005 1-acylglycerol-3P-10-heptade + 0.0005 1-acylglycerol-3P-11,14,17-eico + 0.0005 1-acylglycerol-3P-11,14-eicosa + 0.0005 1-acylglycerol-3P-11-docose + 0.0005 1-acylglycerol-3P-11-eico + 0.0005 1-acylglycerol-3P-12,15,18,21-tetra + 0.0005 1-acylglycerol-3P-13,16,19-doco + 0.0005 1-acylglycerol-3P-13,16-docosa + 0.0005 1-acylglycerol-3P-13-docose + 0.0005 1-acylglycerol-3P-13-eicose + 0.0005 1-acylglycerol-3P-13-octade + 0.0005 1-acylglycerol-3P-15-tetra + 0.0269 1-acylglycerol-3P-4,7,10,13,16,19-doco + 0.0124 1-acylglycerol-3P-4,7,10,13,16-docosa + 0.0043 1-acylglycerol-3P-5,8,11,14,17-eico + 0.0005 1-acylglycerol-3P-5,8,11-eico + 0.0005 1-acylglycerol-3P-5-tetrade + 0.0005 1-acylglycerol-3P-6,9,12,15,18,21-tetra + 0.0005 1-acylglycerol-3P-6,9,12,15,18-tetraco + 0.0027 1-acylglycerol-3P-6,9,12,15-octa + 0.0005 1-acylglycerol-3P-6,9-octa + 0.0101 1-acylglycerol-3P-7,10,13,16,19-docosa + 0.0031 1-acylglycerol-3P-7,10,13,16-docosa + 0.0053 1-acylglycerol-3P-7-hexade + 0.0005 1-acylglycerol-3P-7-octade + 0.0005 1-acylglycerol-3P-7-tetrade + 0.0179 1-acylglycerol-3P-8,11,14,17-eico + 0.0005 1-acylglycerol-3P-8,11-eico + 0.0005 1-acylglycerol-3P-9,12,15,18,21-tetra + 0.0005 1-acylglycerol-3P-9,12,15,18-tetraco + 0.0005 1-acylglycerol-3P-9-eicose + 0.0005 1-acylglycerol-3P-9-heptade + 0.0005 1-acylglycerol-3P-9-octade + 0.0005 1-acylglycerol-3P-9-tetrade + 0.2118 1-acylglycerol-3P-arach + 0.0266 1-acylglycerol-3P-cis-vac + 0.0228 1-acylglycerol-3P-dihomo-gamma + 0.0005 1-acylglycerol-3P-docosa + 0.0005 1-acylglycerol-3P-eico + 0.0012 1-acylglycerol-3P-gamma-lin + 0.0005 1-acylglycerol-3P-heneico + 0.0005 1-acylglycerol-3P-heptade + 0.0005 1-acylglycerol-3P-hexacosa + 0.0005 1-acylglycerol-3P-hexecose + 0.0005 1-acylglycerol-3P-laur + 0.0678 1-acylglycerol-3P-lin + 0.0019 1-acylglycerol-3P-linolen + 0.0056 1-acylglycerol-3P-myrist + 0.0005 1-acylglycerol-3P-nanode + 0.136 1-acylglycerol-3P-ol + 0.0678 1-acylglycerol-3P-palm + 0.0005 1-acylglycerol-3P-palmn + 0.0005 1-acylglycerol-3P-pentade + 0.3553 1-acylglycerol-3P-stea + 0.0005 1-acylglycerol-3P-tetraco + 0.0005 1-acylglycerol-3P-trico + 0.0005 1-acylglycerol-3P-tridec => 1-acylglycerol-3P-LD-PI pool | cytosol | - | - | 16137927
HMR_0560 | 0.002 1-acylglycerol-3P-10,13,16,19-doco + 0.002 1-acylglycerol-3P-10,13,16-docosa + 0.002 1-acylglycerol-3P-10-heptade + 0.002 1-acylglycerol-3P-11,14,17-eico + 0.002 1-acylglycerol-3P-11,14-eicosa + 0.002 1-acylglycerol-3P-11-docose + 0.002 1-acylglycerol-3P-11-eico + 0.002 1-acylglycerol-3P-12,15,18,21-tetra + 0.002 1-acylglycerol-3P-13,16,19-doco + 0.002 1-acylglycerol-3P-13,16-docosa + 0.002 1-acylglycerol-3P-13-docose + 0.002 1-acylglycerol-3P-13-eicose + 0.002 1-acylglycerol-3P-13-octade + 0.002 1-acylglycerol-3P-15-tetra + 0.003 1-acylglycerol-3P-4,7,10,13,16,19-doco + 0.002 1-acylglycerol-3P-4,7,10,13,16-docosa + 0.0068 1-acylglycerol-3P-5,8,11,14,17-eico + 0.002 1-acylglycerol-3P-5,8,11-eico + 0.002 1-acylglycerol-3P-5-tetrade + 0.002 1-acylglycerol-3P-6,9,12,15,18,21-tetra + 0.002 1-acylglycerol-3P-6,9,12,15,18-tetraco + 0.002 1-acylglycerol-3P-6,9,12,15-octa + 0.002 1-acylglycerol-3P-6,9-octa + 0.002 1-acylglycerol-3P-7,10,13,16,19-docosa + 0.002 1-acylglycerol-3P-7,10,13,16-docosa + 0.0358 1-acylglycerol-3P-7-hexade + 0.002 1-acylglycerol-3P-7-octade + 0.002 1-acylglycerol-3P-7-tetrade + 0.002 1-acylglycerol-3P-8,11,14,17-eico + 0.002 1-acylglycerol-3P-8,11-eico + 0.002 1-acylglycerol-3P-9,12,15,18,21-tetra + 0.002 1-acylglycerol-3P-9,12,15,18-tetraco + 0.002 1-acylglycerol-3P-9-eicose + 0.002 1-acylglycerol-3P-9-heptade + 0.002 1-acylglycerol-3P-9-octade + 0.002 1-acylglycerol-3P-9-tetrade + 0.0136 1-acylglycerol-3P-arach + 0.0453 1-acylglycerol-3P-cis-vac + 0.002 1-acylglycerol-3P-dihomo-gamma + 0.002 1-acylglycerol-3P-docosa + 0.002 1-acylglycerol-3P-eico + 0.002 1-acylglycerol-3P-gamma-lin + 0.002 1-acylglycerol-3P-heneico + 0.002 1-acylglycerol-3P-heptade + 0.002 1-acylglycerol-3P-hexacosa + 0.002 1-acylglycerol-3P-hexecose + 0.002 1-acylglycerol-3P-laur + 0.025 1-acylglycerol-3P-lin + 0.0075 1-acylglycerol-3P-linolen + 0.011 1-acylglycerol-3P-myrist + 0.002 1-acylglycerol-3P-nanode + 0.061 1-acylglycerol-3P-ol + 0.557 1-acylglycerol-3P-palm + 0.002 1-acylglycerol-3P-palmn + 0.002 1-acylglycerol-3P-pentade + 0.138 1-acylglycerol-3P-stea + 0.002 1-acylglycerol-3P-tetraco + 0.002 1-acylglycerol-3P-trico + 0.002 1-acylglycerol-3P-tridec => 1-acylglycerol-3P-LD-SM pool | cytosol | - | - | 16137928
HMR_0561 | 0.0001 1-acylglycerol-3P-10,13,16,19-doco + 0.0001 1-acylglycerol-3P-10,13,16-docosa + 0.0001 1-acylglycerol-3P-10-heptade + 0.0001 1-acylglycerol-3P-11,14,17-eico + 0.0001 1-acylglycerol-3P-11,14-eicosa + 0.0001 1-acylglycerol-3P-11-docose + 0.0001 1-acylglycerol-3P-11-eico + 0.0001 1-acylglycerol-3P-12,15,18,21-tetra + 0.0001 1-acylglycerol-3P-13,16,19-doco + 0.0001 1-acylglycerol-3P-13,16-docosa + 0.0001 1-acylglycerol-3P-13-docose + 0.0001 1-acylglycerol-3P-13-eicose + 0.0001 1-acylglycerol-3P-13-octade + 0.0001 1-acylglycerol-3P-15-tetra + 0.0081 1-acylglycerol-3P-4,7,10,13,16,19-doco + 0.0016 1-acylglycerol-3P-4,7,10,13,16-docosa + 0.0003 1-acylglycerol-3P-5,8,11,14,17-eico + 0.0001 1-acylglycerol-3P-5,8,11-eico + 0.0001 1-acylglycerol-3P-5-tetrade + 0.0001 1-acylglycerol-3P-6,9,12,15,18,21-tetra + 0.0001 1-acylglycerol-3P-6,9,12,15,18-tetraco + 0.0025 1-acylglycerol-3P-6,9,12,15-octa + 0.0001 1-acylglycerol-3P-6,9-octa + 0.0018 1-acylglycerol-3P-7,10,13,16,19-docosa + 0.0032 1-acylglycerol-3P-7,10,13,16-docosa + 0.0229 1-acylglycerol-3P-7-hexade + 0.0001 1-acylglycerol-3P-7-octade + 0.0001 1-acylglycerol-3P-7-tetrade + 0.0001 1-acylglycerol-3P-8,11,14,17-eico + 0.0001 1-acylglycerol-3P-8,11-eico + 0.0001 1-acylglycerol-3P-9,12,15,18,21-tetra + 0.0001 1-acylglycerol-3P-9,12,15,18-tetraco + 0.0001 1-acylglycerol-3P-9-eicose + 0.0001 1-acylglycerol-3P-9-heptade + 0.0001 1-acylglycerol-3P-9-octade + 0.0001 1-acylglycerol-3P-9-tetrade + 0.0521 1-acylglycerol-3P-arach + 0.0217 1-acylglycerol-3P-cis-vac + 0.0023 1-acylglycerol-3P-dihomo-gamma + 0.0001 1-acylglycerol-3P-docosa + 0.0001 1-acylglycerol-3P-eico + 0.003 1-acylglycerol-3P-gamma-lin + 0.0001 1-acylglycerol-3P-heneico + 0.0001 1-acylglycerol-3P-heptade + 0.0001 1-acylglycerol-3P-hexacosa + 0.0001 1-acylglycerol-3P-hexecose + 0.0001 1-acylglycerol-3P-laur + 0.281 1-acylglycerol-3P-lin + 0.0119 1-acylglycerol-3P-linolen + 0.0024 1-acylglycerol-3P-myrist + 0.0001 1-acylglycerol-3P-nanode + 0.4226 1-acylglycerol-3P-ol + 0.12 1-acylglycerol-3P-palm + 0.0001 1-acylglycerol-3P-palmn + 0.0001 1-acylglycerol-3P-pentade + 0.0384 1-acylglycerol-3P-stea + 0.0001 1-acylglycerol-3P-tetraco + 0.0001 1-acylglycerol-3P-trico + 0.0001 1-acylglycerol-3P-tridec => 1-acylglycerol-3P-bile-PC pool | cytosol | - | - | 3111757
HMR_5238 | LDL remnant => 25 2-lysolecithin pool + apoB100 + 110 CDP-diacylglycerol-LD-PI pool + 425 PC-LD pool + 30 PE-LD pool + 160 SM pool | lysosome | - | - | -
HMR_5247 | chylomicron remnant [lysosome] => 2-lysolecithin pool [lysosome] + apoB48 [lysosome] + apoE [lysosome] + 2 cholesterol [lysosome] + 3 cholesterol-ester pool [lysosome] + PC-LD pool [lysosome] + PE-LD pool [lysosome] + PI pool [lysosome] + PS-LD pool [lysosome] + SM pool [cytosol] + 90 TAG-LD pool [lysosome] | several | - | - | -
HMR_10016 | 0.0778 alanine + 0.0531 arginine + 0.0373 asparagine + 0.0547 aspartate + 0.014 cysteine + 0.0778 glutamate + 0.0442 glutamine + 0.0697 glycine + 0.0205 histidine + 0.0502 isoleucine + 0.095 leucine + 0.0716 lysine + 0.023 methionine + 0.0363 phenylalanine + 0.0499 proline + 0.0679 serine + 0.0526 threonine + 0.0096 tryptophan + 0.0274 tyrosine + 0.0674 valine => protein pool | cytosol | - | - | -
HMR_10018 | 0.41 choline + CTP + 0.38 ethanolamine + 0.1 inositol + 0.11 serine + phosphatidate => CMP + PPi + phosphatidyl pool | cytosol | - | - | -
HMR_10020 | 0.004256 (S)-dihydroorotate + 0.001372 2,3-bisphospho-D-glycerate + 0.002171 3-phospho-D-glycerate + 0.002548 3-phosphoserine + 0.000168 acetyl-CoA + 0.003295 ADP + 0.004615 AKG + 0.040409 alanine + 0.000243 AMP + 0.001476 arginine + 0.001245 asparagine + 0.086401 aspartate + 0.027057 ATP + 0.003381 citrate + 0.023369 CoA + 0.005194 CTP + 0.000486 cysteine + 0.000214 dCMP + 0.009415 DHAP + 0.008772 fructose-1,6-bisphosphate + 0.000562 fructose-6-phosphate + 0.002808 fumarate + 0.000816 GAP + 0.000174 GDP + 0.003908 glucose-6-phosphate + 0.36912 glutamate + 0.099753 glutamine + 0.021499 glycine + 0.000104 GMP + 0.017868 GSH + 0.000104 GSSG + 0.00392 GTP + 0.002374 histidine + 0.000185 isocitrate + 0.010185 isoleucine + 0.010185 leucine + 0.00293 lysine + 0.008043 malate + 0.0037 methionine + 0.002907 NAD+ + 0.000434 NADH + 0.000162 NADP+ + 0.000376 NADPH + 0.004864 phenylalanine + 0.010237 phenylpyruvate + 0.007133 proline + 0.034017 pyruvate + 0.000162 ribose-5-phosphate + 0.028134 serine + 0.038748 threonine + 0.001042 tryptophan + 0.005431 tyrosine + 0.00077 UDP + 0.00883 UDP-glucose + 0.000567 UDP-glucuronate + 0.051926 UDP-N-acetylglucosamine + 0.010208 UTP + 0.008761 valine => metabolite pool | cytosol | - | - | -
HMR_0556 | 0.0005 1-acylglycerol-3P-10,13,16,19-doco + 0.0005 1-acylglycerol-3P-10,13,16-docosa + 0.0005 1-acylglycerol-3P-10-heptade + 0.0005 1-acylglycerol-3P-11,14,17-eico + 0.0005 1-acylglycerol-3P-11,14-eicosa + 0.0005 1-acylglycerol-3P-11-docose + 0.0005 1-acylglycerol-3P-11-eico + 0.0005 1-acylglycerol-3P-12,15,18,21-tetra + 0.0005 1-acylglycerol-3P-13,16,19-doco + 0.0005 1-acylglycerol-3P-13,16-docosa + 0.0005 1-acylglycerol-3P-13-docose + 0.0005 1-acylglycerol-3P-13-eicose + 0.0005 1-acylglycerol-3P-13-octade + 0.0005 1-acylglycerol-3P-15-tetra + 0.0252 1-acylglycerol-3P-4,7,10,13,16,19-doco + 0.0039 1-acylglycerol-3P-4,7,10,13,16-docosa + 0.0109 1-acylglycerol-3P-5,8,11,14,17-eico + 0.0005 1-acylglycerol-3P-5,8,11-eico + 0.0005 1-acylglycerol-3P-5-tetrade + 0.0005 1-acylglycerol-3P-6,9,12,15,18,21-tetra + 0.0005 1-acylglycerol-3P-6,9,12,15,18-tetraco + 0.0026 1-acylglycerol-3P-6,9,12,15-octa + 0.0005 1-acylglycerol-3P-6,9-octa + 0.0056 1-acylglycerol-3P-7,10,13,16,19-docosa + 0.0011 1-acylglycerol-3P-7,10,13,16-docosa + 0.0105 1-acylglycerol-3P-7-hexade + 0.0005 1-acylglycerol-3P-7-octade + 0.0005 1-acylglycerol-3P-7-tetrade + 0.0178 1-acylglycerol-3P-8,11,14,17-eico + 0.0005 1-acylglycerol-3P-8,11-eico + 0.0005 1-acylglycerol-3P-9,12,15,18,21-tetra + 0.0005 1-acylglycerol-3P-9,12,15,18-tetraco + 0.0005 1-acylglycerol-3P-9-eicose + 0.0005 1-acylglycerol-3P-9-heptade + 0.0005 1-acylglycerol-3P-9-octade + 0.0005 1-acylglycerol-3P-9-tetrade + 0.0709 1-acylglycerol-3P-arach + 0.0271 1-acylglycerol-3P-cis-vac + 0.0228 1-acylglycerol-3P-dihomo-gamma + 0.0005 1-acylglycerol-3P-docosa + 0.0005 1-acylglycerol-3P-eico + 0.0036 1-acylglycerol-3P-gamma-lin + 0.0005 1-acylglycerol-3P-heneico + 0.0005 1-acylglycerol-3P-heptade + 0.0005 1-acylglycerol-3P-hexacosa + 0.0005 1-acylglycerol-3P-hexecose + 0.0005 1-acylglycerol-3P-laur + 0.2479 1-acylglycerol-3P-lin + 0.0047 1-acylglycerol-3P-linolen + 0.0054 1-acylglycerol-3P-myrist + 0.0005 1-acylglycerol-3P-nanode + 0.1143 1-acylglycerol-3P-ol + 0.2781 1-acylglycerol-3P-palm + 0.0005 1-acylglycerol-3P-palmn + 0.0005 1-acylglycerol-3P-pentade + 0.1271 1-acylglycerol-3P-stea + 0.0005 1-acylglycerol-3P-tetraco + 0.0005 1-acylglycerol-3P-trico + 0.0005 1-acylglycerol-3P-tridec => 1-acylglycerol-3P-LD-PC pool | cytosol | - | - | 16137924
HMR_0686 | fatty acid-LD-TG2 pool => 0.0001 (10Z)-heptadecenoic acid + 0.0001 (11Z,14Z)-eicosadienoic acid + 0.0001 (11Z,14Z,17Z)-eicosatrienoic acid + 0.0001 (13Z)-eicosenoic acid + 0.0001 (13Z)-octadecenoic acid + 0.0001 (13Z,16Z)-docosadienoic acid + 0.0016 (4Z,7Z,10Z,13Z,16Z)-DPA + 0.0001 (6Z,9Z)-octadecadienoic acid + 0.0001 (6Z,9Z,12Z,15Z,18Z)-TPA + 0.0001 (6Z,9Z,12Z,15Z,18Z,21Z)-THA + 0.0001 (7Z)-octadecenoic acid + 0.0001 (7Z)-tetradecenoic acid + 0.0001 (9E)-tetradecenoic acid + 0.0001 (9Z,12Z,15Z,18Z)-TTA + 0.0001 (9Z,12Z,15Z,18Z,21Z)-TPA + 0.0001 10,13,16,19-docosatetraenoic acid + 0.0001 10,13,16-docosatriynoic acid + 0.0001 12,15,18,21-tetracosatetraenoic acid + 0.0001 13,16,19-docosatrienoic acid + 0.0001 7-palmitoleic acid + 0.0001 8,11-eicosadienoic acid + 0.0001 9-eicosenoic acid + 0.0001 9-heptadecylenic acid + 0.0032 adrenic acid + 0.0521 arachidonate + 0.0001 behenic acid + 0.0001 cerotic acid + 0.0001 cis-cetoleic acid + 0.0001 cis-erucic acid + 0.0001 cis-gondoic acid + 0.0217 cis-vaccenic acid + 0.0081 DHA + 0.0023 dihomo-gamma-linolenate + 0.0018 DPA + 0.0001 eicosanoate + 0.0001 elaidate + 0.0003 EPA + 0.003 gamma-linolenate + 0.0001 henicosanoic acid + 0.0001 lauric acid + 0.0001 lignocerate + 0.281 linoleate + 0.0119 linolenate + 0.0001 margaric acid + 0.0001 mead acid + 0.0024 myristic acid + 0.0001 nervonic acid + 0.0001 nonadecylic acid + 0.4226 oleate + 0.0001 omega-3-arachidonic acid + 0.12 palmitate + 0.0229 palmitolate + 0.0001 pentadecylic acid + 0.0001 physeteric acid + 0.0384 stearate + 0.0025 stearidonic acid + 0.0001 tricosanoic acid + 0.0001 tridecylic acid + 0.0001 ximenic acid | cytosol | - | - | 16137923
HMR_10019 | H2O + 3 palmitate + sn-glycerol-3-phosphate + 0.27 stearate => Pi + fatty acid pool | cytosol | - | - | -